S-adenosyl-L-methionine cycle II in an organism or community that the file does not name
Subsystem of EL (cumbof/muODE), a genome-scale metabolic model of an organism or community that the file does not name. It holds 6 reactions and 2 genes.

- H2O + S-Adenosyl-homocysteine <-> Homocysteine + Adenosine in the cytosol. S-Adenosyl-L-homocysteine hydrolase (EC 3.13.2.1), encoded by CP001726_1_1207.
- Homocysteine + 5-Methyltetrahydropteroyltri-L-glutamate -> L-Methionine + Tetrahydropteroyltri-L-glutamate in the cytosol. 5-Methyltetrahydropteroyltri-L-glutamate:L-homocysteine S-methyltransferase (EC 2.1.1.14), no gene assigned.
- H2O + ATP + L-Methionine -> H+ + Phosphate + PPi + S-Adenosyl-L-methionine in the cytosol. ATP:L-methionine S-adenosyltransferase (EC 2.5.1.6), encoded by CP001726_1_1304.
- 5-Methyltetrahydropteroyltri-L-glutamate + Selenohomocysteine <-> Tetrahydropteroyltri-L-glutamate + Selenomethionine in the cytosol. 5-methyltetrahydropteroyltri-L-glutamate:L-selenohomocysteine Se-methyltransferase (EC 2.1.1.14), no gene assigned.
- H2O + ATP + Selenomethionine -> H+ + Phosphate + PPi + Se-Adenosylselenomethionine in the cytosol. ATP:L-selenomethione S-adenosyltransferase (EC 2.5.1.6), encoded by CP001726_1_1304.
- H2O + Se-Adenosylselenohomocysteine <-> Adenosine + Selenohomocysteine in the cytosol. Se-Adenosylselenohomocysteine hydrolase (EC 3.13.2.1), encoded by CP001726_1_1207.

Genes: CP001726_1_1304, CP001726_1_1207